Tetracycline biosynthesis in Alkaliphilus oremlandii (strain OhILAs)
Subsystem of Path2Models BMID000000140821, a genome-scale metabolic model of Alkaliphilus oremlandii (strain OhILAs). It holds 1 reaction and 4 genes.
The model assigns no subsystems; reactions are grouped by the KEGG pathway of their KEGG reaction, so a group may be only a fragment of its pathway. Arrows are two-way because the pipeline did not curate directions.

1. Acetyl-CoA:carbon-dioxide ligase (ADP-forming) (MNXR358_i), EC 6.4.1.2
   H(+) + malonyl-CoA(5-) + ADP + phosphate <=> acetyl-CoA(4-) + ATP + bicarbonate  (intracellular)
   Genes: Clos_0394 or Clos_0395 or Clos_0396 or Clos_0397

Genes: Clos_0394, Clos_0395, Clos_0396, Clos_0397